De Novo Triacylglycerol Biosynthesis TG(14:0/18:3(6Z,9Z,12Z)/20:3(8Z,11Z,14Z)) (SMP0064133, PW065143)

Organism: Mus musculus
Category: Metabolic

Summary
A triglyceride (TG, triacylglycerol, TAG, or triacylglyceride) is an ester derived from glycerol and three fatty acids. Triglycerides are the main constituents of body fat in humans and other animals, as well as vegetable fat. They are also present in the blood to enable the bidirectional transference of adipose fat and blood glucose from the liver, and are a major component of human skin oils (Wikipedia). De novo biosynthesis of triglycerides is also known as the phosphatidic acid pathway, and it is mainly associated with the liver and adipose tissue. All membrane-localized enzymes are coloured dark green in the image. First, dihydroxyacetone phosphate (or glycerone phosphate) from glycolysis is used by the cytosolic enzyme glycerol-3-phosphate dehydrogenase [NAD(+)] to synthesize sn-glycerol 3-phosphate. Second, the mitochondrial outer membrane enzyme glycerol-3-phosphate acyltransferase esterifies an acyl-group to the sn-1 position of sn-glycerol 3-phosphate to form 1-acyl-sn-glycerol 3-phosphate (lysophosphatidic acid or LPA). The next three steps are localized to the endoplasmic reticulum membrane. The enzyme 1-acyl-sn-glycerol-3-phosphate acyltransferase converts LPA into phosphatidic acid (1,2-diacyl-sn-glycerol 3-phosphate) by esterifying an acyl-group to the sn-2 position of the glycerol backbone. Next, magnesium-dependent phosphatidate phosphatase catalyzes the conversion of phosphatidic acid into diacylglycerol. Last, the enzyme diacylglycerol O-acyltransferase synthesizes triacylglycerol from diacylglycerol and a fatty acyl-CoA.

Reactions
1. NADH + Dihydroxyacetone phosphate + Hydrogen Ion => NAD + Glycerol 3-phosphate; enzyme: Glycerol-3-phosphate dehydrogenase [NAD(+)], cytoplasmic (Gpd1)
2. Tetradecanoyl-CoA + Glycerol 3-phosphate => Coenzyme A + LPA(14:0/0:0); enzyme: Glycerol-3-phosphate acyltransferase 1, mitochondrial (Gpam)
3. Transport: LPA(14:0/0:0) [Mitochondrial Outer Membrane] => LPA(14:0/0:0) [Endoplasmic Reticulum Membrane]
4. LPA(14:0/0:0) + gamma-Linolenoyl-CoA => Coenzyme A + PA(14:0/18:3(6Z,9Z,12Z)); enzyme: 1-acyl-sn-glycerol-3-phosphate acyltransferase beta (Agpat2)
5. Water + PA(14:0/18:3(6Z,9Z,12Z)) => DG(14:0/18:3(6Z,9Z,12Z)/0:0) + Phosphate; enzyme: Phosphatidate phosphatase LPIN1 (Lpin1)
6. DG(14:0/18:3(6Z,9Z,12Z)/0:0) + Dihomo-gamma-Linolenoyl-CoA => Coenzyme A + TG(14:0/18:3(6Z,9Z,12Z)/20:3(8Z,11Z,14Z)); enzyme: Diacylglycerol O-acyltransferase 1 (Dgat1)

Linked pathways
Glycolysis via Dihydroxyacetone phosphate

Proteins
Diacylglycerol O-acyltransferase 1 (Dgat1, Q9Z2A7); Glycerol-3-phosphate acyltransferase 1, mitochondrial (Gpam, Q61586); Phosphatidate phosphatase LPIN1 (Lpin1, Q91ZP3); 1-acyl-sn-glycerol-3-phosphate acyltransferase beta (Agpat2, Q8K3K7); Glycerol-3-phosphate dehydrogenase [NAD(+)], cytoplasmic (Gpd1, P13707)

Metabolites
Coenzyme A; DG(14:0/18:3(6Z,9Z,12Z)/0:0); Dihomo-gamma-Linolenoyl-CoA; Dihydroxyacetone phosphate; Glycerol 3-phosphate; Hydrogen Ion; LPA(14:0/0:0); NAD; NADH; PA(14:0/18:3(6Z,9Z,12Z)); Phosphate; TG(14:0/18:3(6Z,9Z,12Z)/20:3(8Z,11Z,14Z)); Tetradecanoyl-CoA; Water; gamma-Linolenoyl-CoA